AGORA2 Delftia acidovorans SPH 1: Purine catabolism
Organism: Delftia acidovorans SPH 1
9 reactions and 14 genes.

1. 5aizc decarboxylase, EC 4.1.1.21
   5-amino-1-(5-phospho-D-ribosyl)imidazole-4-carboxylate + H+ -> 5-amino-1-(5-phospho-D-ribosyl)imidazole + CO2  (cytosol)
   Genes: (unknown gene and g.1274.peg.910) or g.1274.peg.910
   MetaNetX MNXR81638

2. Adenosine Deaminase, EC 3.5.4.4
   Adenosine + H2O + H+ -> Inosine + Ammonium  (cytosol)
   Genes: g.1274.peg.1182
   Rhea 24411; KEGG R01560; MetaNetX MNXR95432

3. adenosine hydrolase, EC 3.2.2.8
   Adenosine + H2O -> Adenine + D-ribose  (cytosol)
   Genes: g.1274.peg.5951
   MetaNetX MNXR68287

4. allantoate amidinohydrolase decarboxylating, EC 3.5.3.9
   allantoate + H2O + 2 H+ -> CO2 + Ammonium + Ureidoglycine  (cytosol)
   Genes: g.1274.peg.1231
   MetaNetX MNXR81780

5. Ureidoglycine aminohydrolase, EC 3.5.3.26
   H2O + Ureidoglycine <-> Ammonium + (-)-Ureidoglycolate  (cytosol)
   Genes: g.1274.peg.1231
   MetaNetX MNXR84385

6. Guanine Deaminase, EC 3.5.4.3
   Guanine + H2O + H+ -> Ammonium + Xanthine  (cytosol)
   Genes: (g.1274.peg.1985 or g.1274.peg.1279 or g.1274.peg.1043 or g.1274.peg.511) or g.1274.peg.1182
   Rhea 14668; KEGG R01676; MetaNetX MNXR100464

7. xanthine phosphoribosyltransferase, EC 2.4.2.22, 2.4.2.8
   5-Phospho-alpha-D-ribose 1-diphosphate + Xanthine -> Diphosphate + Xanthosine 5-phosphate  (cytosol)
   Genes: g.1274.peg.4810
   KEGG R02142; MetaNetX MNXR105243

8. Xanthine:NAD+ Oxidoreductase, EC 1.17.1.4
   H2O + NAD+ + Xanthine -> H+ + NADH + Urate  (cytosol)
   Genes: g.1274.peg.3558 or (g.1274.peg.5679 and g.1274.peg.5679 and g.1274.peg.5619)
   MetaNetX MNXR5348

9. 5-Nucleotidase (IMP), EC 3.1.3.5, 3.1.3.99
   H2O + IMP -> Inosine + phosphate  (cytosol)
   Genes: g.1274.peg.5076 or g.1274.peg.5963
   Rhea 27721; KEGG R01126; MetaNetX MNXR102030